Pathway: Terpenoid backbone biosynthesis - Microbacterium sp. PAMC21962
KEGG pathway micp00900
Organism: Microbacterium sp. PAMC21962 (Prokaryotes > Bacteria > Actinomycetota > Microbacterium)
The steps and any description are KEGG's general ones. This genome's genes are matched to them by orthology.
Only part of this genome's gene assignments is listed here.
Class: Metabolism > Metabolism of terpenoids and polyketides

Terpenoids, also known as isoprenoids, are a large class of natural products consisting of isoprene (C5) units. There are two biosynthetic pathways, the mevalonate pathway and the non-mevalonate pathway or the MEP/DOXP pathway, for the terpenoid building blocks: isopentenyl diphosphate (IPP) and dimethylallyl diphosphate (DMAPP). The action of prenyltransferases then generates higher-order building blocks: geranyl diphosphate (GPP), farsenyl diphosphate (FPP), and geranylgeranyl diphosphate (GGPP), which are the precursors of monoterpenoids (C10), sesquiterpenoids (C15), and diterpenoids (C20), respectively. Condensation of these building blocks gives rise to the precursors of sterols (C30) and carotenoids (C40). The MEP/DOXP pathway is absent in higher animals and fungi, but in green plants the MEP/DOXP and mevalonate pathways co-exist in separate cellular compartments. The MEP/DOXP pathway, operating in the plastids, is responsible for the formation of essential oil monoterpenes and linalyl acetate, some sesquiterpenes, diterpenes, and carotenoids and phytol. The mevalonate pathway, operating in the cytosol, gives rise to triterpenes, sterols, and most sesquiterpenes.

## Reactions
2-C-Methyl-D-erythritol 2,4-cyclodiphosphate => 1-Hydroxy-2-methyl-2-butenyl 4-diphosphate. 2-C-Methyl-D-erythritol 2,4-cyclodiphosphate + 2 Reduced ferredoxin <=> 1-Hydroxy-2-methyl-2-butenyl 4-diphosphate + H2O + 2 Oxidized ferredoxin (R08689, EC 1.17.7.1). Catalysed by (E)-4-hydroxy-3-methylbut-2-enyl-diphosphate synthase: ispG (KY498_16195).
2-C-Methyl-D-erythritol 2,4-cyclodiphosphate => 1-Hydroxy-2-methyl-2-butenyl 4-diphosphate. 1-Hydroxy-2-methyl-2-butenyl 4-diphosphate + H2O + Oxidized flavodoxin <=> 2-C-Methyl-D-erythritol 2,4-cyclodiphosphate + Reduced flavodoxin (R10859, EC 1.17.7.3). Catalysed by (E)-4-hydroxy-3-methylbut-2-enyl-diphosphate synthase: ispG.
